Vitamin B2 metabolism in Ruminococcaceae nov ERR1022313
Subsystem of AGORA2 Ruminococcaceae nov ERR1022313, a genome-scale metabolic model of Ruminococcaceae nov ERR1022313, version 2.01. It holds 3 reactions and 5 genes.

- ATP + GTP → AMP + Guanosine 3-diphosphate 5-triphosphate + H+ in the cytosol. GTP diphosphokinase (EC 2.7.6.5), encoded by ERR1022313.contigs.RAST.CDS.110 or ERR1022313.contigs.RAST.CDS.3761 or ERR1022313.contigs.RAST.CDS.4858.
- ATP + Riboflavin → ADP + FMN + H+ in the cytosol. Riboflavin Kinase (EC 2.7.1.26), encoded by (ERR1022313.contigs.RAST.CDS.4499 or ERR1022313.contigs.RAST.CDS.3945) and (ERR1022313.contigs.RAST.CDS.3945 or ERR1022313.contigs.RAST.CDS.4499).
- ATP + FMN + H+ → FAD + Diphosphate in the cytosol. FMN Adenylyltransferase (EC 2.7.7.2), encoded by (ERR1022313.contigs.RAST.CDS.3945 or ERR1022313.contigs.RAST.CDS.4499) and (ERR1022313.contigs.RAST.CDS.4499 or ERR1022313.contigs.RAST.CDS.3945).